Anthocyanin biosynthesis in Limosilactobacillus coleohominis DSM 14060
Subsystem of Lactobacillus coleohominis DSM 14060 (Tjmoutinho/Lactobacillus), a genome-scale metabolic model of Limosilactobacillus coleohominis DSM 14060. It holds 6 reactions and 1 gene.
The model file names no subsystems; reactions are grouped by the subsystem or pathway that their identifiers have in BiGG, VMH, KEGG or MetaCyc, so a group may be only a fragment of its pathway.

reaction | equation | compartment | EC | gene rule | PMID
hydroxycinnamoyl-CoA:anthocyanidin 3,5-diglucoside 5-O-glucoside-6'''-O-hydroxycinnamoyltransferase | 4-Coumaroyl-CoA + Pelargonin ⇌ CoA + Pelargonidin 3-O-beta-D-glucoside 5-O-(6-coumaroyl-beta-D-glucoside) | cytosol | 2.3.1.153 | 887896_._3_._peg_._494 | -
hydroxycinnamoyl-CoA:anthocyanidin 3,5-diglucoside 5-O-glucoside-6'''-O-hydroxycinnamoyltransferase | Caffeoyl-CoA + Cyanin ⇌ CoA + Cyanidin 3-glucoside 5-caffeoylglucoside | cytosol | 2.3.1.153 | 887896_._3_._peg_._494 | -
hydroxycinnamoyl-CoA:anthocyanidin 3,5-diglucoside 5-O-glucoside-6'''-O-hydroxycinnamoyltransferase | Caffeoyl-CoA + Delphin ⇌ CoA + Delphinidin 3-glucoside 5-caffoyl-glucoside | cytosol | 2.3.1.153 | 887896_._3_._peg_._494 | -
hydroxycinnamoyl-CoA:anthocyanidin 3,5-diglucoside 5-O-glucoside-6'''-O-hydroxycinnamoyltransferase | 4-Coumaroyl-CoA + Delphin ⇌ CoA + Delphinidin 3-O-beta-D-glucoside 5-O-(6-coumaroyl-beta-D-glucoside) | cytosol | 2.3.1.153 | 887896_._3_._peg_._494 | -
hydroxycinnamoyl-CoA:anthocyanidin 3,5-diglucoside 5-O-glucoside-6'''-O-hydroxycinnamoyltransferase | Caffeoyl-CoA + Pelargonin ⇌ CoA + Pelargonidin 3-glucoside 5-caffeoylglucoside | cytosol | 2.3.1.153 | 887896_._3_._peg_._494 | -
hydroxycinnamoyl-CoA:anthocyanidin 3,5-diglucoside 5-O-glucoside-6'''-O-hydroxycinnamoyltransferase | 4-Coumaroyl-CoA + Cyanin ⇌ CoA + Cyanidin 3-O-beta-D-glucoside 5-O-(6-coumaroyl-beta-D-glucoside) | cytosol | 2.3.1.153 | 887896_._3_._peg_._494 | -